One subsystem of KBase model GCF_000807275.1, a genome-scale metabolic model of Frischella perrara: 15 reactions and 19 genes.
The model file names no subsystems; reactions are grouped by the subsystem or pathway that their identifiers have in BiGG, VMH, KEGG or MetaCyc, so a group may be only a fragment of its pathway.

1. Salicin 6-phosphate glucohydrolase, EC 3.2.1.86
   H2O + Salicin-6P => beta-D-Glucose 6-phosphate + Saligenin  (cytosol)
   Genes: FPB0191_RS08935 and FPB0191_RS06345 and FPB0191_RS02660
   KEGG R05134

2. beta-D-Glucose 6-phosphate ketol-isomerase, EC 5.3.1.9
   beta-D-Glucose 6-phosphate <=> D-fructose-6-phosphate  (cytosol)
   Genes: FPB0191_RS00430
   KEGG R03321

3. alpha-D-Glucose 6-phosphate ketol-isomerase, EC 5.1.3.15, 5.3.1.9
   D-glucose-6-phosphate <=> beta-D-Glucose 6-phosphate  (cytosol)
   Genes: FPB0191_RS00430
   KEGG R02739

4. D-Glyceraldehyde-3-phosphate:NAD+ oxidoreductase(phosphorylating), EC 1.2.1.12, 1.2.1.59
   NAD + Phosphate + Glyceraldehyde3-phosphate <=> NADH + H+ + 1,3-Bisphospho-D-glycerate  (cytosol)
   Genes: FPB0191_RS04110
   KEGG R01061

5. ATP:3-phospho-D-glycerate 1-phosphotransferase, EC 2.7.2.3
   ATP + 3-Phosphoglycerate <=> ADP + 1,3-Bisphospho-D-glycerate  (cytosol)
   Genes: FPB0191_RS11165
   KEGG R01512

6. (S)-Lactate:NAD+ oxidoreductase, EC 1.1.1.27
   NAD + L-Lactate <=> NADH + Pyruvate + H+  (cytosol)
   Genes: FPB0191_RS04160
   KEGG R00703

7. ATP:pyruvate 2-O-phosphotransferase, EC 2.7.1.40
   ATP + Pyruvate <=> ADP + Phosphoenolpyruvate + H+  (cytosol)
   Genes: FPB0191_RS05875
   KEGG R00200

8. 2-phospho-D-glycerate hydro-lyase (phosphoenolpyruvate-forming), EC 4.2.1.11
   2-Phospho-D-glycerate <=> H2O + Phosphoenolpyruvate  (cytosol)
   Genes: FPB0191_RS02480
   KEGG R00658

9. pyruvate:thiamin diphosphate acetaldehydetransferase (decarboxylating), EC 1.2.4.1, 2.2.1.6, 4.1.1.1
   Pyruvate + TPP + H+ => CO2 + 2-Hydroxyethyl-ThPP  (cytosol)
   Genes: (FPB0191_RS08410 and FPB0191_RS03735 and FPB0191_RS03730) or FPB0191_RS07795
   KEGG R00014

10. 2-(alpha-Hydroxyethyl)thiamine diphosphate:lipoamide, EC 1.2.4.1
   Lipoamide + 2-Hydroxyethyl-ThPP <=> TPP + S-Acetyldihydrolipoamide  (cytosol)
   Genes: FPB0191_RS07795
   KEGG R03270

11. D-glyceraldehyde-3-phosphate aldose-ketose-isomerase, EC 5.3.1.1
   Glyceraldehyde3-phosphate <=> Glycerone-phosphate  (cytosol)
   Genes: FPB0191_RS03700
   KEGG R01015

12. Arbutin 6-phosphate glucohydrolase, EC 3.2.1.86
   H2O + Arbutin-6P => Quinol + beta-D-Glucose 6-phosphate  (cytosol)
   Genes: FPB0191_RS08935 and FPB0191_RS06345 and FPB0191_RS02660
   KEGG R05133

13. 2-Phospho-D-glycerate 2,3-phosphomutase, EC 5.4.2.1, 5.4.2.11, 5.4.2.12
   2-Phospho-D-glycerate <=> 3-Phosphoglycerate  (cytosol)
   Genes: FPB0191_RS04265 or FPB0191_RS00940
   KEGG R01518

14. Ethanol:NAD+ oxidoreductase, EC 1.1.1.1, 1.1.1.71
   NAD + Ethanol <=> NADH + H+ + Acetaldehyde  (cytosol)
   Genes: FPB0191_RS10160 and FPB0191_RS04895
   KEGG R00754

15. alpha-D-Glucose 1-phosphate 1,6-phosphomutase, EC 5.4.2.2, 5.4.2.5
   Glucose-1-phosphate <=> D-glucose-6-phosphate  (cytosol)
   Genes: FPB0191_RS02075
   KEGG R08639

Subsystem: Glycolysis / Gluconeogenesis